SRR9206446.asm1 (Gibbons-Lab/2021_microbiome_course_data): Nitrogen metabolism
Organism: an organism or community that the file does not name
14 reactions and 11 genes.
The model file names no subsystems; reactions are grouped by the subsystem or pathway that their identifiers have in BiGG, VMH, KEGG or MetaCyc, so a group may be only a fragment of its pathway.

1. Agmatine deaminase, EC 3.5.3.12
   Agmatine + H2O -> N-Carbamoylputrescine + Ammonium  (cytosol)
   Genes: k141_63_141
   Rhea 18037, 18038; KEGG R01416; MetaNetX MNXR95529

2. N-carbamoylputrescine amidohydrolase
   N-Carbamoylputrescine + 2 H2O + H+ -> Bicarbonate + Ammonium + Putrescine  (cytosol)
   Genes: k141_63_142
   MetaNetX MNXR96483

3. Allantoinase, EC 3.5.2.5
   Allantoin + H2O -> Allantoate + H+  (cytosol)
   Genes: k141_61_27
   Rhea 30819, 30820; MetaNetX MNXR95769

4. Glycine cleavage system, cytosol, EC 1.4.4.2, 1.8.1.4, 2.1.2.10
   CO2 + 5,10-Methylenetetrahydrofolate + NADH + Ammonium -> Glycine + NAD+ + 5,6,7,8-Tetrahydrofolate  (cytosol)
   Genes: k141_119_6
   Rhea 27758, 27759; KEGG R01221; MetaNetX MNXR100330

5. NADH:flavorubredoxin oxidoreductase, EC 1.7.1.14
   H+ + NADH + 2 Nitric oxide -> H2O + Nitrous oxide + NAD+  (cytosol)
   Genes: k141_111_12 or (k141_111_12 and k141_17_31)
   Rhea 29607, 29608; KEGG R02492; MetaNetX MNXR101954

6. Nitrous oxide reductase (nadh), EC 1.7.99.6
   H+ + Nitrous oxide + NADH -> H2O + Nitrogen + NAD+  (cytosol)
   Genes: k141_75_120
   MetaNetX MNXR101796

7. Nitrite Reductase (NADPH), EC 1.7.1.4
   5 H+ + 3 NADPH + Nitrite -> 2 H2O + 3 NADP+ + Ammonium  (cytosol)
   Genes: k141_88_7
   Rhea 24632, 24633; KEGG R00789; MetaNetX MNXR102063

8. Nitrite Reductase (Ubiquinole-8, periplasm)
   2 H+ [periplasm] + Nitrite [periplasm] + 3 Ubiquinol-8 [cytosol] -> 2 H2O [periplasm] + Ammonium [periplasm] + 3 Ubiquinone-8 [cytosol]
   Genes: k141_36_93
   Rhea 29155, 29156; MetaNetX MNXR102064

9. Nitrite Reductase (Menaquinole-8, periplasm)
   2 H+ [periplasm] + 3 Menaquinol 8 [cytosol] + Nitrite [periplasm] -> 2 H2O [periplasm] + 3 Menaquinone 8 [cytosol] + Ammonium [periplasm]
   Genes: k141_36_93
   Rhea 29163, 29164; MetaNetX MNXR102065

10. Nitrite reductase (NADH)
   4 H+ + 3 NADH + Nitrite -> H2O + 3 NAD+ + Ammonium hydroxide  (cytosol)
   Genes: k141_88_7
   MetaNetX MNXR102068

11. Nitrite reductase (NADPH), EC 1.7.1.4
   4 H+ + 3 NADPH + Nitrite -> H2O + 3 NADP+ + Ammonium hydroxide  (cytosol)
   Genes: k141_88_7
   MetaNetX MNXR102069

12. Ureidoglycolate hydrolase, EC 3.5.1.116, 3.5.3.19
   H2O + 2 H+ + (-)-Ureidoglycolate -> CO2 + Glyoxylate + 2 Ammonium  (cytosol)
   Rhea 19809, 19810; KEGG R00469; MetaNetX MNXR105091

13. Glutamate dehydrogenase (NAD), EC 1.4.1.2, 1.4.1.3, 1.4.1.4
   L-Glutamate + H2O + NAD+ <-> 2-Oxoglutarate + 2 H+ + NADH + Ammonia  (cytosol)
   Genes: k141_83_291
   Rhea 15133, 15134; KEGG R00243; MetaNetX MNXR100085

14. L-glutamate ferredoxin oxidoreductase, EC 1.4.7.1
   2-Oxoglutarate + 2 Reduced ferredoxin + L-Glutamine + 2 H+ -> 2 Oxidized ferredoxin + 2 L-Glutamate  (cytosol)
   Genes: k141_51_18
   KEGG R00021; MetaNetX MNXR100245